Biotin metabolism in Pseudoalteromonas translucida KMM 520
Subsystem of KBase model GCF_001465295.1, a genome-scale metabolic model of Pseudoalteromonas translucida KMM 520. It holds 3 reactions and 3 genes.
The model file names no subsystems; reactions are grouped by the subsystem or pathway that their identifiers have in BiGG, VMH, KEGG or MetaCyc, so a group may be only a fragment of its pathway.

- L-Alanine + H+ + Pimeloyl-CoA => CoA + CO2 + 8-Amino-7-oxononanoate in the cytosol. 6-Carboxyhexanoyl-CoA:L-alanine C-carboxyhexanoyltransferase (decarboxylating) (EC 2.3.1.47), encoded by PTRA_RS08550.
- S-Adenosyl-L-methionine + 8-Amino-7-oxononanoate <=> 7-8-Diaminononanoate + S-Adenosyl-4-methylthio-2-oxobutanoate in the cytosol. S-Adenosyl-L-methionine:8-amino-7-oxononanoate aminotransferase (EC 2.6.1.62), encoded by PTRA_RS08560.
- ATP + CO2 + 7-8-Diaminononanoate => ADP + Phosphate + 3 H+ + Dethiobiotin in the cytosol. 7,8-Diaminononanoate:carbon-dioxide cyclo-ligase (EC 6.3.3.3), encoded by PTRA_RS08540.